One subsystem of iCyj826 (Fxe/biomodels), a genome-scale metabolic model of an organism or community that the file does not name: 55 reactions and 50 genes.
The model file names no subsystems; reactions are grouped by the subsystem or pathway that their identifiers have in BiGG, VMH, KEGG or MetaCyc, so a group may be only a fragment of its pathway.

1. 5-Aminolevulinate hydro-lyase(adding 5-aminolevulinate and, EC 4.2.1.24
   2 5-Aminolevulinate -> 2 H2O + H+ + Porphobilinogen  (cytosol)
   Genes: Cyan7822_0201

2. Porphobilinogen ammonia-lyase (polymerizing), EC 2.5.1.61
   H2O + 4 Porphobilinogen -> 4 NH3 + Hydroxymethylbilane  (cytosol)
   Genes: Cyan7822_4955

3. Hydroxymethylbilane hydro-lyase(cyclizing), EC 4.2.1.75
   Hydroxymethylbilane -> H2O + UroporphyrinogenIII  (cytosol)
   Genes: Cyan7822_4228

4. S-Adenosyl-L-methionine:uroporphyrin-III C-methyltransferase, EC 2.1.1.107
   2 S-Adenosyl-L-methionine + UroporphyrinogenIII -> 2 H+ + 2 S-Adenosyl-homocysteine + Precorrin 2  (cytosol)
   Genes: Cyan7822_3794 or Cyan7822_4228

5. precorrin-3B C17-methyltransferase, EC 2.1.1.131
   S-Adenosyl-L-methionine + Precorrin 3A <-> H+ + S-Adenosyl-homocysteine + Cobalt-precorrin 4  (cytosol)
   Genes: Cyan7822_4391

6. cobalt-precorrin-4 methyltransferase, EC 2.1.1.133
   S-Adenosyl-L-methionine + Cobalt-precorrin 4 <-> S-Adenosyl-homocysteine + Cobalt-precorrin 5  (cytosol)
   Genes: Cyan7822_0587

7. S-Adenosyl-L-methionine:uroporphyrin-III C-methyltransferase, EC 2.1.1.107
   NAD + Precorrin 2 <-> NADH + H+ + Sirohydrochlorin  (cytosol)
   Genes: Cyan7822_3794 or Cyan7822_4228

8. sirohydrochlorin cobalt-lyase, EC 4.99.1.3
   2 H+ + Sirohydrochlorin + Co2+ <-> Precorrin 2  (cytosol)
   Genes: Cyan7822_0213

9. S-adenosyl-L-methionine:cobalt-factor-II C20-methyltransferase, EC 2.1.1.130
   S-Adenosyl-L-methionine + Precorrin 2 -> H+ + S-Adenosyl-homocysteine + Precorrin 3A  (cytosol)
   Genes: Cyan7822_2002

10. Uroporphyrinogen-III carboxy-lyase, EC 4.1.1.37
   4 H+ + UroporphyrinogenIII -> 4 CO2 + CoproporphyrinogenIII  (cytosol)
   Genes: Cyan7822_1006

11. Coproporphyrinogen:oxygen oxidoreductase(decarboxylating), EC 1.3.3.3
   O2 + 2 H+ + CoproporphyrinogenIII -> 2 H2O + 2 CO2 + ProtoporphyrinogenIX  (cytosol)
   Genes: Cyan7822_1765

12. Protoporphyrin ferro-lyase, EC 4.99.1.1
   Fe2+ + Protoporphyrin -> 2 H+ + Heme  (cytosol)
   Genes: Cyan7822_3652 or Cyan7822_2265

13. protoheme IX farnesyltransferase, EC 2.5.1.-
   H2O + Heme + Farnesyldiphosphate <-> PPi + hemeO  (cytosol)
   Genes: Cyan7822_5082

14. rxn06456
   Hemoglobin <-> Heme + Globin  (cytosol)

15. (S)-4-Amino-5-oxopentanoate 4,5-aminomutase, EC 5.4.3.8
   5-Aminolevulinate <-> L-Glutamate1-semialdehyde  (cytosol)
   Genes: Cyan7822_2823

16. Mg-protoporphyrin IX magnesium-lyase, EC 6.6.1.1
   H2O + ATP + Protoporphyrin + Mg -> 2 H+ + ADP + Phosphate + Mg-protoporphyrin IX  (cytosol)
   Genes: Cyan7822_0578

17. S-adenosyl-L-methionine:magnesium-protoporphyrin-IX, EC 2.1.1.11
   S-Adenosyl-L-methionine + Mg-protoporphyrin IX -> S-Adenosyl-homocysteine + Mg-Protoporphyrin IX 13-monomethyl ester  (cytosol)
   Genes: Cyan7822_2074

18. magnesium-protoporphyrin-IX 13-monomethyl ester,NADPH:oxygen, EC 1.14.13.81
   O2 + H+ + NADPH + Mg-Protoporphyrin IX 13-monomethyl ester -> H2O + NADP + 13(1)-Hydroxy-Mg-protoporphyrin IX 13-monomethyl ester  (cytosol)
   Genes: (Cyan7822_5395) or (Cyan7822_4263)

19. magnesium-protoporphyrin-IX 13-monomethyl ester,NADPH:oxygen, EC 1.14.13.81
   O2 + H+ + NADPH + 13(1)-Hydroxy-Mg-protoporphyrin IX 13-monomethyl ester -> 2 H2O + NADP + 13(1)-Oxo-Mg-protoporphyrin IX 13-monomethyl ester  (cytosol)
   Genes: (Cyan7822_5395) or (Cyan7822_4263)

20. magnesium-protoporphyrin-IX 13-monomethyl ester,NADPH:oxygen, EC 1.14.13.81
   O2 + H+ + NADPH + 13(1)-Oxo-Mg-protoporphyrin IX 13-monomethyl ester -> 2 H2O + NADP + Divinylprotochlorophyllide  (cytosol)
   Genes: (Cyan7822_5395) or (Cyan7822_4263)

21. chlorophyllide-a:NADP+ oxidoreductase, EC 1.3.1.75
   H+ + NADPH + Divinylprotochlorophyllide -> NADP + Protochlorophyllide  (cytosol)
   Genes: Cyan7822_1842

22. protochlorophyllide reductase, EC 1.3.1.33
   H+ + NADPH + Protochlorophyllide -> NADP + Chlorophyllide  (cytosol)
   Genes: Cyan7822_2743

23. chlorophyllide-a:phytyl-diphosphate phytyltransferase, EC 2.5.1.62
   H+ + Chlorophyllide + Phytyl diphosphate <-> PPi + Chlorophyll a  (cytosol)
   Genes: Cyan7822_3054

24. protochlorophyllide reductase, EC 1.18.-.-
   3 H2O + 2 ATP + Protochlorophyllide <-> 0.5 O2 + H+ + 2 ADP + 2 Phosphate + Chlorophyllide  (cytosol)
   Genes: Cyan7822_0387 and Cyan7822_5367 and Cyan7822_5364

25. chlorophyllide-a:NADP+ oxidoreductase, EC 1.3.1.75
   H+ + NADPH + Divinyl chlorophyllide a <-> NADP + Chlorophyllide  (cytosol)
   Genes: Cyan7822_1842

26. precorrin-6Y:NADP+ oxidoreductase, EC 1.3.1.54
   H+ + NADPH + Precorrin 6A -> NADP + Precorrin 6B  (cytosol)
   Genes: Cyan7822_1600

27. S-Adenosyl-L-methionine:1-precorrin-6Y C5,15-methyltransferase, EC 2.1.1.132
   2 S-Adenosyl-L-methionine + Precorrin 6B -> 2 H+ + CO2 + 2 S-Adenosyl-homocysteine + Precorrin 8  (cytosol)
   Genes: Cyan7822_2679

28. Precorrin 8X 11,12-methylmutase, EC 5.4.1.2
   H+ + Precorrin 8 -> Hydrogenobyrinate  (cytosol)
   Genes: Cyan7822_3293 or Cyan7822_2678

29. hydrogenobyrinic acid a,c-diamide synthase, EC 6.3.5.9
   2 H2O + 2 ATP + 2 L-Glutamine + Hydrogenobyrinate -> 2 L-Glutamate + 2 H+ + 2 ADP + 2 Phosphate + Hydrogenobyrinate diamide  (cytosol)
   Genes: Cyan7822_4175

30. L-Glutamate:tRNA(Glu) ligase (AMP-forming), EC 6.1.1.17
   L-Glutamate + ATP + tRNA-Glu -> PPi + AMP + L-Glutamyl-tRNA-Glu  (cytosol)
   Genes: Cyan7822_1844

31. L-glutamate-semialdehyde: NADP+, EC 1.2.1.70
   H+ + NADPH + L-Glutamyl-tRNA-Glu -> NADP + tRNA-Glu + L-Glutamate1-semialdehyde  (cytosol)
   Genes: Cyan7822_2918

32. Cobyrinic acid A,C-diamide synthase, EC 6.3.1.-
   2 H2O + 2 ATP + 2 L-Glutamine + Cobyrinate <-> 2 L-Glutamate + 2 H+ + 2 ADP + 2 Phosphate + Cob(II)yrinate diamide  (cytosol)
   Genes: Cyan7822_4175

33. hydrogenobyrinic-acid-a,c-diamide:cobalt cobalt-ligase (ADP-forming), EC 6.6.1.2
   H2O + ATP + Co2+ + Hydrogenobyrinate diamide -> 3 H+ + ADP + Phosphate + Cob(II)yrinate diamide  (cytosol)
   Genes: Cyan7822_5481

34. S-Adenosyl-L-methionine:precorrin-3B C17-methyltransferase, EC 2.1.1.131
   S-Adenosyl-L-methionine + Precorrin 3B -> 2 H+ + S-Adenosyl-homocysteine + Precorrin 4  (cytosol)
   Genes: Cyan7822_4391

35. S-adenosyl-L-methionine:precorrin-4 C11 methyltransferase, EC 2.1.1.133
   S-Adenosyl-L-methionine + Precorrin 4 -> H+ + S-Adenosyl-homocysteine + Precorrin 5  (cytosol)
   Genes: Cyan7822_0587

36. ATP:cob(I)yrinic acid-a,c-diamide Cobeta-adenosyltransferase, EC 2.5.1.17
   ATP + Cob(I)yrinate diamide -> H+ + Triphosphate + Adenosyl cobyrinate diamide  (cytosol)
   Genes: Cyan7822_2747

37. adenosylcobyric acid synthase (glutamine-hydrolysing), EC 6.3.5.10
   4 H2O + 4 ATP + 4 L-Glutamine + Adenosyl cobyrinate diamide -> 4 L-Glutamate + 4 H+ + 4 ADP + 4 Phosphate + Adenosylcobyric acid  (cytosol)
   Genes: Cyan7822_0287

38. adenosylcobinamide amidohydrolase, EC 3.5.1.90
   Adenosylcobyric acid + 1-Aminopropan-2-ol -> H2O + Adenosyl cobinamide  (cytosol)
   Genes: Cyan7822_2851

39. Adenosyl cobinamide kinase, EC 2.7.1.156
   ATP + Adenosyl cobinamide -> H+ + ADP + Adenosyl cobinamide phosphate  (cytosol)
   Genes: Cyan7822_3156

40. Adenosyl cobinamide phosphate guanyltransferase, EC 2.7.7.62
   H+ + GTP + Adenosyl cobinamide phosphate -> PPi + Adenosylcobinamide-GDP  (cytosol)
   Genes: Cyan7822_3156

41. Adenosylcobalamin 5'-phosphate synthase, EC 2.7.8.26
   Adenosylcobinamide-GDP + alpha-Ribazole -> GMP + Calomide  (cytosol)
   Genes: Cyan7822_0780

42. adenosylcobyric acid:(R)-1-aminopropan-2-yl phosphate ligase, EC 6.3.1.10
   ATP + Adenosylcobyric acid + (R)-1-Aminopropan-2-yl phosphate -> 2 H+ + ADP + Phosphate + Adenosyl cobinamide phosphate  (cytosol)
   Genes: Cyan7822_2851

43. adenosylcobyric acid:(R)-1-aminopropan-2-ol ligase (ADP-forming), EC 6.3.1.10
   ATP + Adenosylcobyric acid + 1-Aminopropan-2-ol -> H+ + ADP + Phosphate + Adenosyl cobinamide  (cytosol)
   Genes: Cyan7822_2851

44. precorrin-6A reductase, EC 1.3.1.54
   H+ + NADPH + Cobalt-precorrin 6 <-> NADP + Cobalt-precorrin 6B  (cytosol)
   Genes: Cyan7822_1600

45. precorrin-8X methylmutase, EC 5.4.1.2
   Cobalt-precorrin 8 <-> Cobyrinate  (cytosol)
   Genes: Cyan7822_3293 or Cyan7822_2678

46. Hemoglobin:oxygen oxidoreductase (alpha-methylene-oxydizing,, EC 1.14.99.3
   3 O2 + FADH2 + Hemoglobin -> 3 H2O + FAD + fe3 + CO + Biliverdin + Globin  (cytosol)
   Genes: Cyan7822_4262 or Cyan7822_0292

47. (3Z)-phycocyanobilin:ferredoxin oxidoreductase, EC 1.3.7.5
   4 H+ + 2 Reduced ferredoxin + Biliverdin <-> 2 Oxidized ferredoxin + (3Z)-Phycocyanobilin  (cytosol)
   Genes: Cyan7822_1827

48. Bilirubin:NADP+ oxidoreductase, EC 1.3.1.24
   H+ + NADPH + Biliverdin -> NADP + Bilirubin  (cytosol)
   Genes: Cyan7822_0090

49. Bilirubin:NAD+ oxidoreductase, EC 1.3.1.24
   NADH + H+ + Biliverdin -> NAD + Bilirubin  (cytosol)
   Genes: Cyan7822_0090

50. 15,16-dihydrobiliverdin:ferredoxin oxidoreductase, EC 1.3.7.2
   2 H+ + Biliverdin + Reducedferredoxin <-> 15,16-Dihydrobiliverdin + Oxidizedferredoxin  (cytosol)
   Genes: Cyan7822_4038

51. (3Z)-phycoerythrobilin:ferredoxin oxidoreductase, EC 1.3.7.3
   2 H+ + Reducedferredoxin + 15,16-Dihydrobiliverdin <-> Oxidizedferredoxin + (3Z)-Phycoerythrobilin  (cytosol)
   Genes: Cyan7822_4039

52. Fe(II):oxygen oxidoreductase, EC 1.16.3.1
   O2 + 4 H+ + 4 Fe2+ <-> 2 H2O + 4 fe3  (cytosol)
   Genes: Cyan7822_1872 or Cyan7822_2648 or Cyan7822_3527

53. L-threonine-O-3-phosphate carboxy-lyase, EC 4.1.1.81
   H+ + L-Threonine phosphate -> CO2 + (R)-1-Aminopropan-2-yl phosphate  (cytosol)
   Genes: Cyan7822_1040

54. Nicotinate-nucleotide:dimethylbenzimidazole, EC 2.4.2.21
   Nicotinate ribonucleotide + Dimethylbenzimidazole <-> H+ + Niacin + alpha-Ribazole 5'-phosphate  (cytosol)
   Genes: Cyan7822_3653

55. alpha-ribazole 5-phosphate phosphatase, EC 3.1.3.73
   H2O + alpha-Ribazole 5'-phosphate -> H+ + Phosphate + alpha-Ribazole  (cytosol)
   Genes: Cyan7822_3701 or Cyan7822_5547

Subsystem: Porphyrin and chlorophyll metabolism